AGORA2 Klebsiella pneumoniae ATCC BAA 2146: Pyrimidine catabolism
Organism: Klebsiella pneumoniae ATCC BAA 2146
18 reactions and 30 genes.
Reactions are grouped by the subsystem they have in other AGORA2 strains.

1. ATP:2-deoxy-5-hydroxymethylcytidine-5-diphosphate phosphotransferase
   2-Deoxy-5-hydroxymethylcytidine-5-diphosphate + ATP <=> 2-Deoxy-5-hydroxymethylcytidine-5-triphosphate + ADP  (cytoplasm)
   Genes: WP_004144312.1

2. Cytosine Deaminase, EC 3.5.4.1
   cytosine + Water + proton => Ammonium + uracil  (cytoplasm)
   Genes: WP_002920241.1 or G000_RS15935 or G000_RS06810 or G000_RS22555 or WP_002894156.1 or WP_004103714.1

3. Pyrimidine-Nucleoside Phosphorylase (Uracil), EC 2.4.2.2, 2.4.2.3
   hydrogenphosphate + Uridine <=> alpha-D-Ribose 1-phosphate + uracil  (cytoplasm)
   Genes: WP_002883419.1 or G000_RS03990

4. dCTP aminohydrolase (dUMP-forming)
   dCTP + 2 Water => dUMP + Ammonium + Diphosphate  (cytoplasm)
   Genes: G000_RS13230 or WP_004200488.1

5. 5-Nucleotidase (dUMP), EC 3.1.3.5, 3.1.3.89
   dUMP + Water => Deoxyuridine + hydrogenphosphate  (cytoplasm)
   Genes: G000_RS23800 or G000_RS04430 or G000_RS10295

6. Dihydropyrimidinase (5, 6-Dihydrouracil), EC 3.5.2.2
   5,6-dihydrouracil + Water => N-carbamoyl-beta-alaninate + proton  (cytoplasm)
   Genes: G000_RS01795 or G000_RS00325 or G000_RS01155 or G000_RS13050 or G000_RS00015 or G000_RS01285 or G000_RS18185

7. B-Ureidopropionase, EC 3.5.1.6
   N-carbamoyl-beta-alaninate + Water + 2 proton => beta-alanine + Carbon dioxide + Ammonium  (cytoplasm)
   Genes: G000_RS20705

8. Dihydropyrimidinase (Dihydrothymine), EC 3.5.2.2
   5,6-dihydrothymine + Water => 3-Ureidoisobutyrate + proton  (cytoplasm)
   Genes: G000_RS01795 or G000_RS13050 or G000_RS00015 or G000_RS00325 or G000_RS01155 or G000_RS01285 or G000_RS18185

9. Beta-Ureidopropionase (D-3-Amino-Isobutanoate Forming)
   3-Ureidoisobutyrate + Water + 2 proton => D-3-Amino-isobutanoate + Carbon dioxide + Ammonium  (cytoplasm)
   Genes: G000_RS20705

10. DUTP Diphosphatase, EC 3.6.1.-, 3.6.1.23, 3.6.1.9
   dUTP + Water => dUMP + proton + Diphosphate  (cytoplasm)
   Genes: WP_004145270.1 or G000_RS05650 or G000_RS08325 or WP_004144532.1 or WP_004141974.1

11. 5-Methylcytosine aminohydrolase, EC 3.5.4.1
   5-Methylcytosine + Water + proton => Ammonium + Thymine  (cytoplasm)
   Genes: WP_002894156.1 or G000_RS15935 or G000_RS06810 or G000_RS22555 or WP_002920241.1 or WP_004103714.1

12. Thymidine Phosphorylase, EC 2.4.2.2, 2.4.2.4
   hydrogenphosphate + Thymidine <=> 2-Deoxy-D-ribose 1-phosphate + Thymine  (cytoplasm)
   Genes: G000_RS26830 or WP_002887787.1

13. 5-Nucleotidase (UMP), EC 3.1.3.5
   Water + UMP => hydrogenphosphate + Uridine  (cytoplasm)
   Genes: G000_RS23800 or G000_RS04430

14. 5-Nucleotidase (dCMP), EC 3.1.3.5, 3.1.3.89
   dCMP + Water => Deoxycytidine + hydrogenphosphate  (cytoplasm)
   Genes: G000_RS23800 or G000_RS04430

15. Deoxycytidine Deaminase, EC 3.5.4.5
   Deoxycytidine + Water + proton => Deoxyuridine + Ammonium  (cytoplasm)
   Genes: G000_RS13230 or WP_004200488.1 or G000_RS23685

16. 5-Nucleotidase (CMP), EC 3.1.3.5, 3.1.3.91
   CMP + Water => Cytidine + hydrogenphosphate  (cytoplasm)
   Genes: G000_RS23800 or G000_RS04430

17. Cytidine Deaminase, EC 3.5.4.5
   Cytidine + Water + proton => Ammonium + Uridine  (cytoplasm)
   Genes: G000_RS13230 or WP_004200488.1 or G000_RS23685

18. 5-Nucleotidase (dTMP), EC 3.1.3.35, 3.1.3.5, 3.1.3.89
   dTMP + Water => hydrogenphosphate + Thymidine  (cytoplasm)
   Genes: G000_RS23800 or G000_RS04430